Cardiolipin Biosynthesis CL(12:0/a-15:0/a-17:0/i-17:0) (PW193945)

Organism: Homo sapiens
Category: Metabolic

Description:
Cardiolipin (CL) is an important component of the inner mitochondrial membrane where it constitutes about 20% of the total lipid composition. It is essential for the optimal function of numerous enzymes that are involved in mitochondrial energy metabolism (Wikipedia). Cardiolipin biosynthesis occurs mainly in the mitochondria, but there also exists an alternative synthesis route for CDP-diacylglycerol that takes place in the endoplasmic reticulum. This second route may supplement this pathway. All membrane-localized enzymes are coloured dark green in the image. First, dihydroxyacetone phosphate (or glycerone phosphate) from glycolysis is used by the cytosolic enzyme glycerol-3-phosphate dehydrogenase [NAD(+)] to synthesize sn-glycerol 3-phosphate. Second, the mitochondrial outer membrane enzyme glycerol-3-phosphate acyltransferase esterifies an acyl-group to the sn-1 position of sn-glycerol 3-phosphate to form 1-acyl-sn-glycerol 3-phosphate (lysophosphatidic acid or LPA). Third, the enzyme 1-acyl-sn-glycerol-3-phosphate acyltransferase converts LPA into phosphatidic acid (PA or 1,2-diacyl-sn-glycerol 3-phosphate) by esterifying an acyl-group to the sn-2 position of the glycerol backbone. PA is then transferred to the inner mitochondrial membrane to continue cardiolipin synthesis. Fourth, magnesium-dependent phosphatidate cytidylyltransferase catalyzes the conversion of PA into CDP-diacylglycerol. Fifth, CDP-diacylglycerol--glycerol-3-phosphate 3-phosphatidyltransferase synthesizes phosphatidylglycerophosphate (PGP). Sixth, phosphatidylglycerophosphatase and protein-tyrosine phosphatase dephosphorylates PGP to form phosphatidylglycerol (PG). Last, cardiolipin synthase catalyzes the synthesis of cardiolipin by transferring a phosphatidyl group from a second CDP-diacylglycerol to PG. It requires a divalent metal cation cofactor.

Reactions among these elements:
1. Dihydroxyacetone phosphate + NADH => Glycerol 3-phosphate + NAD; enzyme: Glycerol-3-phosphate dehydrogenase [NAD(+)], cytoplasmic (GPD1)
2. Lauroyl-CoA + Glycerol 3-phosphate => Coenzyme A + LysoPA(12:0/0:0); enzyme: Glycerol-3-phosphate acyltransferase (GPAM), glycerol-3-phosphate acyltransferase

Proteins:
Glycerol-3-phosphate dehydrogenase [NAD(+)], cytoplasmic (GPD1, P21695); 1-Acyl-sn-glycerol-3-phosphate acyltransferase epsilon (AGPAT5, Q9NUQ2); Phosphatidate cytidylyltransferase 2 (CDS2, O95674); CDP-diacylglycerol--glycerol-3-phosphate 3-phosphatidyltransferase, mitochondrial (PGS1, Q32NB8); Phosphatidylglycerophosphatase and protein-tyrosine phosphatase 1 (PTPMT1, Q8WUK0); Cardiolipin synthase (CRLS1, Q9UJA2); Glycerol-3-phosphate acyltransferase

Genes in the diagram:
GPAM

Metabolites:
Anteisopentadecanoyl-CoA; CDP-DG(a-17:0/i-17:0); Coenzyme A; Cytidine monophosphate; Cytidine triphosphate; Dihydroxyacetone phosphate; Glycerol 3-phosphate; Hydrogen Ion; Lauroyl-CoA; LysoPA(12:0/0:0); NAD; NADH; PG(16:0/16:0); Phosphate; Pyrophosphate; Water

References:
PMID 16678169, PMID 21173190, PMID 22409430, PMID 18238778, PMID 16460752